Organism: Rattus norvegicus
Category: Metabolite Pathway / Metabolic
Propagated by homology from SMP0015117

Summary
Phosphatidylethanolamines (PE) are a class of phospholipids that incorporate a phosphoric acid headgroup into a diacylglycerol backbone. They are the second most abundant phospholipid in eukaryotic cell membranes, and contrary to phosphatidylcholine, it is concentrated with phosphatidylserine in the cell membrane's inner leaflet. In the visualization, all enzymes that are dark green in colour are membrane-localized. The first pathway synthesizes phosphatidylethanolamine from ethanolamine via the Kennedy pathway. First, the cytosol-localized enzyme choline/ethanolamine kinase catalyzes the conversion of choline into phosphocholine. Second, choline-phosphate cytidylyltransferase, localized to the endoplasmic reticulum membrane, catalyzes the conversion of phosphocholine to CDP-choline. Last, choline/ethanolaminephosphotransferase catalyzes phosphatidylcholine biosynthesis from CDP-choline. It requires either magnesium or manganese ions as cofactors. Phosphatidylethanolamine is also synthesized from phosphatidylserine at the mitochondrial inner membrane by phosphatidylserine decarboxylase. Phosphatidylserine, itself, is synthesized using a base-exchange reaction with phosphatidylcholine. This reaction is catalyzed by phosphatidylserine synthase which is located in the endoplasmic reticulum membrane.

Steps
1. L-Serine + PC(15:0/16:0) => Choline + PS(15:0/16:0); catalyst: Phosphatidylserine synthase 1 (Ptdss1); EC 2.7.8.-
2. Transport: PS(15:0/16:0) [Endoplasmic Reticulum Membrane] => PS(15:0/16:0) [Mitochondrial Inner Membrane]
3. PS(15:0/16:0) => Carbon dioxide + PE(15:0/16:0); catalyst: Phosphatidylserine decarboxylase proenzyme, mitochondrial (Pisd)
4. Transport: PE(15:0/16:0) [Endoplasmic Reticulum Membrane] => PE(15:0/16:0) [Mitochondrial Inner Membrane]
5. Ethanolamine + Adenosine triphosphate => Adenosine diphosphate + Hydrogen Ion + O-Phosphoethanolamine; catalyst: Choline/ethanolamine kinase (Chka); EC 2.7.1.82
6. Cytidine triphosphate + O-Phosphoethanolamine => CDP-Ethanolamine + Pyrophosphate; catalyst: Ethanolamine-phosphate cytidylyltransferase (Pcyt2); EC 2.7.7.14
7. CDP-Ethanolamine + DG(15:0/16:0/0:0) => Cytidine monophosphate + PE(15:0/16:0); catalyst: Cholinephosphotransferase 1 (Chpt1)

Linked pathways
Phosphatidylcholine Biosynthesis via PC(15:0/16:0)

Proteins
Phosphatidylserine decarboxylase proenzyme, mitochondrial (Pisd, D3ZAW2); Phosphatidylserine synthase 1 (Ptdss1, Q5PQL5); Ethanolamine-phosphate cytidylyltransferase (Pcyt2, O88637); Choline kinase alpha (Chka, Q01134); Cholinephosphotransferase 1 (Chpt1, Q66H21)

Metabolites
Adenosine diphosphate; Adenosine triphosphate; CDP-Ethanolamine; Carbon dioxide; Choline; Cytidine monophosphate; Cytidine triphosphate; DG(15:0/16:0/0:0); Ethanolamine; Hydrogen Ion; L-Serine; O-Phosphoethanolamine; PC(15:0/16:0); PE(15:0/16:0); PS(15:0/16:0); Pyrophosphate

References
PMID 15057822, PMID 15632090, PMID 22673903, PMID 15489334, PMID 6862014, PMID 2618245

Pathway: Phosphatidylethanolamine Biosynthesis PE(15:0/16:0) (SMP0087538, PW088557)